Path2Models BMID000000142067: genome-scale metabolic model of Thermococcus sp. CL1
Generated automatically from KEGG and MetaCyc with the SuBliMinaL Toolbox for the Path2Models project (PMID 24180668). The file also holds 527 placeholder transport steps without genes, one for each metabolite, which are not listed.

The model has 418 reactions, 996 metabolites and 300 genes. Metabolites by compartment: intracellular 482, extracellular 481, biomass 33.
The model assigns no subsystems; reactions are grouped by the KEGG pathway of their KEGG reaction, so a group may be only a fragment of its pathway. Arrows are two-way because the pipeline did not curate directions.

Subsystems (reactions, genes):
- Purine metabolism: 61, 63
- Pyrimidine metabolism: 45, 40
- Glycolysis / Gluconeogenesis: 32, 31
- Methane metabolism: 22, 27
- Alanine, aspartate and glutamate metabolism: 22, 20
- Aminoacyl-tRNA biosynthesis: 21, 23
- Pyruvate metabolism: 19, 23
- Arginine and proline metabolism: 18, 13
- Amino sugar and nucleotide sugar metabolism: 17, 14
- Pentose phosphate pathway: 16, 14
- Cysteine and methionine metabolism: 16, 13
- Nicotinate and nicotinamide metabolism: 16, 10
- Carbon fixation in photosynthetic organisms: 14, 12
- Glycine, serine and threonine metabolism: 14, 17
- Citrate cycle (TCA cycle): 14, 17
- Carbon fixation pathways in prokaryotes: 12, 26
- Fructose and mannose metabolism: 10, 9
- Glyoxylate and dicarboxylate metabolism: 10, 10
- Terpenoid backbone biosynthesis: 10, 7
- Pantothenate and CoA biosynthesis: 10, 7
- One carbon pool by folate: 9, 7
- Histidine metabolism: 9, 10
- Riboflavin metabolism: 9, 6
- Starch and sucrose metabolism: 8, 9
- Fatty acid biosynthesis: 8, 1
- Reactions with no subsystem: 8, 16
- Porphyrin and chlorophyll metabolism: 8, 6
- Butanoate metabolism: 7, 10
- Sulfur metabolism: 7, 4
- Nitrogen metabolism: 7, 7
- Phenylalanine, tyrosine and tryptophan biosynthesis: 7, 3
- Thiamine metabolism: 7, 7
- Folate biosynthesis: 7, 9
- Propanoate metabolism: 6, 11
- Selenocompound metabolism: 6, 4
- Inositol phosphate metabolism: 5, 3
- Galactose metabolism: 5, 6
- Valine, leucine and isoleucine degradation: 5, 17
- Ubiquinone and other terpenoid-quinone biosynthesis: 5, 6
- Tyrosine metabolism: 5, 4
- Phenylalanine metabolism: 5, 4
- Biotin metabolism: 5, 3
- Lysine biosynthesis: 4, 3
- Isoquinoline alkaloid biosynthesis: 4, 4
- Streptomycin biosynthesis: 4, 4
- Glycerophospholipid metabolism: 4, 4
- D-Glutamine and D-glutamate metabolism: 3, 5
- Cyanoamino acid metabolism: 3, 3
- Glutathione metabolism: 3, 1
- beta-Alanine metabolism: 3, 3
- N-Glycan biosynthesis: 3, 5
- Biosynthesis of unsaturated fatty acids: 2, 1
- Fatty acid degradation: 2, 1
- Synthesis and degradation of ketone bodies: 2, 2
- Lysine degradation: 2, 2
- Tropane, piperidine and pyridine alkaloid biosynthesis: 2, 3
- Vitamin B6 metabolism: 2, 4
- Lipoic acid metabolism: 2, 1
- Fatty acid elongation: 1, 1
- Benzoate degradation: 1, 1
- Tryptophan metabolism: 1, 1
- Taurine and hypotaurine metabolism: 1, 4
- Betalain biosynthesis: 1, 1
- Novobiocin biosynthesis: 1, 3
- Polyketide sugar unit biosynthesis: 1, 1
- Nitrotoluene degradation: 1, 6
- Various types of N-glycan biosynthesis: 1, 3
- Aminobenzoate degradation: 1, 1

Biomass reaction BIOMASS_REACTION: glycine + L-tyrosine zwitterion + L-aspartate(1-) + L-lysinium(1+) + L-threonine zwitterion + L-isoleucine zwitterion + L-leucine zwitterion + L-valine zwitterion + L-argininium(1+) + L-asparagine zwitterion + glutamate(1-) + L-glutamine zwitterion + L-proline + L-histidine zwitterion + L-alanine zwitterion + L-serine + L-cysteine zwitterion + L-methionine zwitterion + L-phenylalanine + L-tryptophan zwitterion + AMP + GMP(3-) + CMP + UMP(2-) + dAMP + dGMP(2-) + dCMP(2-) + dTMP + glycogen + ATP => ADP + phosphate + biomass